Cardiolipin Biosynthesis CL(i-12:0/18:2(9Z,11Z)/a-15:0/i-12:0) (SMP0049164, PW050072)

Organism: Homo sapiens
Category: Disease

Description
Cardiolipin (CL) is an important component of the inner mitochondrial membrane where it constitutes about 20% of the total lipid composition. It is essential for the optimal function of numerous enzymes that are involved in mitochondrial energy metabolism. (Wikipedia) Cardiolipin biosynthesis occurs mainly in the mitochondria, but there also exists an alternative synthesis route for CDP-diacylglycerol that takes place in the endoplasmic reticulum. This second route may supplement this pathway. All membrane-localized enzymes are coloured dark green in the image. First, dihydroxyacetone phosphate (or glycerone phosphate) from glycolysis is used by the cytosolic enzyme glycerol-3-phosphate dehydrogenase [NAD(+)] to synthesize sn-glycerol 3-phosphate. Second, the mitochondrial outer membrane enzyme glycerol-3-phosphate acyltransferase esterifies an acyl-group to the sn-1 position of sn-glycerol 3-phosphate to form 1-acyl-sn-glycerol 3-phosphate (lysophosphatidic acid or LPA). Third, the enzyme 1-acyl-sn-glycerol-3-phosphate acyltransferase converts LPA into phosphatidic acid (PA or 1,2-diacyl-sn-glycerol 3-phosphate) by esterifying an acyl-group to the sn-2 position of the glycerol backbone. PA is then transferred to the inner mitochondrial membrane to continue cardiolipin synthesis. Fourth, magnesium-dependent phosphatidate cytidylyltransferase catalyzes the conversion of PA into CDP-diacylglycerol. Fifth, CDP-diacylglycerol--glycerol-3-phosphate 3-phosphatidyltransferase synthesizes phosphatidylglycerophosphate (PGP). Sixth, phosphatidylglycerophosphatase and protein-tyrosine phosphatase dephosphorylates PGP to form phosphatidylglycerol (PG). Last, cardiolipin synthase catalyzes the synthesis of cardiolipin by transferring a phosphatidyl group from a second CDP-diacylglycerol to PG. It requires a divalent metal cation cofactor. Newly synthesized cardiolipins undergo remodeling, a process carried out by the enzyme tafazzin. A mutated tafazzin gene disrupts this post-synthetic remodeling and causes Barth syndrome (BTHS), an X-linked human disease (PMID: 16973164). BTHS patients seem to lack acyl specificity and consequently, many potential cardiolipin species can exist (PMID: 16226238).

Reactions and transport
1. NADH + Dihydroxyacetone phosphate + Hydrogen Ion => NAD + Glycerol 3-phosphate; catalyst: Glycerol-3-phosphate dehydrogenase [NAD(+)], cytoplasmic (GPD1)
2. Isododecanoyl-CoA + Glycerol 3-phosphate => Coenzyme A + LPA(i-12:0/0:0); catalyst: Glycerol-3-phosphate acyltransferase 1, mitochondrial (GPAM)
3. LPA(i-12:0/0:0) + (9Z,11Z)-Octadecadienoyl-CoA => Coenzyme A + PA(i-12:0/18:2(9Z,11Z)); catalyst: 1-acyl-sn-glycerol-3-phosphate acyltransferase epsilon (AGPAT5)
4. Cytidine triphosphate + PA(i-12:0/18:2(9Z,11Z)) => CDP-DG(i-12:0/18:2(9Z,11Z)) + Pyrophosphate; catalyst: Phosphatidate cytidylyltransferase 2 (CDS2); EC 2.7.7.41
5. CDP-DG(i-12:0/18:2(9Z,11Z)) + Glycerol 3-phosphate => Cytidine monophosphate + PGP(i-12:0/18:2(9Z,11Z)); catalyst: CDP-diacylglycerol--glycerol-3-phosphate 3-phosphatidyltransferase, mitochondrial (PGS1); EC 2.7.8.5
6. PGP(i-12:0/18:2(9Z,11Z)) + Water => PG(i-12:0/18:2(9Z,11Z)) + Phosphate; catalyst: Phosphatidylglycerophosphatase and protein-tyrosine phosphatase 1 (PTPMT1)
7. CDP-DG(a-15:0/i-12:0) + PG(i-12:0/18:2(9Z,11Z)) => Cytidine monophosphate + CL(i-12:0/18:2(9Z,11Z)/a-15:0/i-12:0); catalyst: Cardiolipin synthase (CRLS1)

Linked pathways
Glycolysis via Dihydroxyacetone phosphate

Proteins
Phosphatidate cytidylyltransferase 2 (CDS2, O95674); Cardiolipin synthase (CRLS1, Q9UJA2); CDP-diacylglycerol--glycerol-3-phosphate 3-phosphatidyltransferase, mitochondrial (PGS1, Q32NB8); Glycerol-3-phosphate acyltransferase 1, mitochondrial (GPAM, Q9HCL2); Glycerol-3-phosphate dehydrogenase [NAD(+)], cytoplasmic (GPD1, P21695); Phosphatidylglycerophosphatase and protein-tyrosine phosphatase 1 (PTPMT1, Q8WUK0); 1-acyl-sn-glycerol-3-phosphate acyltransferase epsilon (AGPAT5, Q9NUQ2)

Metabolites
(9Z,11Z)-Octadecadienoyl-CoA; CDP-DG(a-15:0/i-12:0); CDP-DG(i-12:0/18:2(9Z,11Z)); CL(i-12:0/18:2(9Z,11Z)/a-15:0/i-12:0); Coenzyme A; Cytidine monophosphate; Cytidine triphosphate; Dihydroxyacetone phosphate; Glycerol 3-phosphate; Hydrogen Ion; Isododecanoyl-CoA; LPA(i-12:0/0:0); NAD; NADH; PA(i-12:0/18:2(9Z,11Z)); PG(i-12:0/18:2(9Z,11Z)); PGP(i-12:0/18:2(9Z,11Z)); Phosphate; Pyrophosphate; Water

References
PMID 16678169, PMID 21173190, PMID 22409430, PMID 18238778, PMID 16460752, PMID 24549054, PMID 7772607, PMID 14702039, PMID 17974005